Lactobacillus helveticus H9 (Tjmoutinho/Lactobacillus): Peptidoglycan biosynthesis
Organism: Lactobacillus helveticus H9
7 reactions and 4 genes.
The model file names no subsystems; reactions are grouped by the subsystem or pathway that their identifiers have in BiGG, VMH, KEGG or MetaCyc, so a group may be only a fragment of its pathway.

1. UDP-N-acetylmuramoyl-L-alanyl-D-glutamate:L-lysine gamma-ligase (ADP-forming), EC 6.3.2.7
   ATP + L-Lysine + UDP-N-acetylmuramoyl-L-alanyl-D-glutamate <-> ADP + Phosphate + H+ + UDP-N-acetylmuramoyl-L-alanyl-D-glutamyl-L-lysine  (cytosol)
   Genes: 767456_._3_._peg_._1571

2. Undecaprenyl-diphosphate phosphohydrolase, EC 3.6.1.27
   H2O + Bactoprenyl diphosphate -> Phosphate + 2 H+ + Undecaprenylphosphate  (cytosol)

3. UDPMurAc(oyl-L-Ala-D-gamma-Glu-L-Lys-D-Ala-D-Ala):undecaprenyl-phosphate phospho-N-acetylmuramoyl-pentapeptide-transferase, EC 2.7.8.13
   Undecaprenylphosphate + UDPMurAc(oyl-L-Ala-D-gamma-Glu-L-Lys-D-Ala-D-Ala) <-> UMP + MurAc(oyl-L-Ala-D-gamma-Glu-L-Lys-D-Ala-D-Ala)-diphospho- undecaprenol  (cytosol)
   Genes: 767456_._3_._peg_._843

4. UDP-N-acetylmuramoyl-L-alanyl-gamma-D-glutamyl-meso-2,6-diaminopimeloyl-D-alanyl-D-alanine:undecaprenyl-phosphate phospho-N-acetylmuramoyl-pentapeptide-transferase, EC 2.7.8.13
   Undecaprenylphosphate + UDP-N-acetylmuramoyl-L-alanyl-D-glutamyl-6-carboxy-L-lysyl-D-alanyl- D-alanine <-> UMP + Undecaprenyl-diphospho-N-acetylmuramoyl-L-alanyl-D-glutamyl-meso-2-6-diaminopimeloyl-D-alanyl-D-alanine  (cytosol)
   Genes: 767456_._3_._peg_._843

5. UDP-N-acetyl-D-glucosamine:undecaprenyl-diphospho-N-acetylmuramoyl-L-alanyl-gamma-D-glutamyl-meso-2,6-diaminopimeloyl-D-alanyl-D-alanine 4-beta-N-acetylglucosaminlytransferase, EC 2.4.1.227
   UDP-N-acetylglucosamine + Undecaprenyl-diphospho-N-acetylmuramoyl-L-alanyl-D-glutamyl-meso-2-6-diaminopimeloyl-D-alanyl-D-alanine <-> UDP + Undecaprenyl-diphospho-N-acetylmuramoyl--N-acetylglucosamine-L-ala-D-glu-meso-2-6-diaminopimeloyl-D-ala-D-ala  (cytosol)
   Genes: 767456_._3_._peg_._845

6. UDP-N-acetyl-D-glucosamine:N-acetyl-alpha-D-muramyl(oyl-L-Ala-gamma-D-Glu-L-Lys-D-Ala-D-Ala)-diphosphoundecaprenol 4-beta-N-acetylglucosaminlytransferase, EC 2.4.1.227
   UDP-N-acetylglucosamine + MurAc(oyl-L-Ala-D-gamma-Glu-L-Lys-D-Ala-D-Ala)-diphospho- undecaprenol <-> UDP + Undecaprenyl-diphospho-N-acetylmuramoyl-(N-acetylglucosamine)-L-alanyl-gamma-D-glutamyl-L-lysyl-D-alanyl-D-alanine  (cytosol)
   Genes: 767456_._3_._peg_._845

7. Undecaprenyl-diphospho-N-acetylmuramoyl-(N-acetylglucosamine)-L-alanyl-gamma-D-glutamyl-L-lysyl-D-alanyl-D-alanine:ammonia ligase (ADP-forming), EC 6.3.5.-
   ATP + NH3 + Undecaprenyl-diphospho-N-acetylmuramoyl-(N-acetylglucosamine)-L-alanyl-gamma-D-glutamyl-L-lysyl-D-alanyl-D-alanine -> ADP + Phosphate + H+ + Undecaprenyl-diphospho-N-acetylmuramoyl-(N-acetylglucosamine)-L-alanyl-D-isoglutaminyl-L-lysyl-D-alanyl-D-alanine  (cytosol)
   Genes: 767456_._3_._peg_._1562